Model Exported from COBRA Toolbox (duartetorreserick/Genome-scale_metabolic_reconstruction), a genome-scale metabolic model of an organism or community that the file does not name: subsystems with one or two reactions (part 2 of 3)
The model file names no subsystems; reactions are grouped by the subsystem or pathway that their identifiers have in BiGG, VMH, KEGG or MetaCyc, so a group may be only a fragment of its pathway.

1. 3-Indoleacetaldoxime hydro-lyase, EC 4.99.1.6
   (E)-(indol-3-yl)acetaldehyde oxime -> H2O + (indole-3-yl)acetonitrile  (cytosol)
   Genes: G_PHVUL.002G126000 [PHVUL.002G126000]
Subsystem: indole-3-acetate biosynthesis II

1. membrane alanyl aminopeptidase, EC 3.4.13.18
   H2O + L-cysteinylglycine -> glycine + L-cysteine  (cytosol)
Subsystem: gamma-glutamyl cycle

1. Aminotransferase, EC 2.6.1.57
   L-tyrosine + 3-phenyl-2-oxopropanoate <-> L-phenylalanine + 3-(4-hydroxyphenyl)pyruvate  (cytosol)
   Genes: G_PHVUL.011G157500 [PHVUL.011G157500]
Subsystem: L-phenylalanine biosynthesis III (cytosolic, plants)

1. rxn07406, EC 2.4.1.263
   UDP-alpha-D-glucose + 2-cis-abscisate -> UDP + beta-D-glucopyranosyl abscisate  (cytosol)
   Genes: G_PHVUL.003G047200 [PHVUL.003G047200] or G_PHVUL.003G239700 [PHVUL.003G239700] or G_PHVUL.007G039400 [PHVUL.007G039400] or G_PHVUL.007G039500 [PHVUL.007G039500] or G_PHVUL.007G039600 [PHVUL.007G039600]
2. beta-D-glucopyranosyl abscisate glucohydrolase, EC 3.2.1.175
   H2O + beta-D-glucopyranosyl abscisate -> H+ + D-glucopyranose + 2-cis-abscisate  (cytosol)
Subsystem: abscisic acid degradation by glucosylation

1. acyl-CoA,hydrogen donor:oxygen delta12-oxidoreductase, EC 1.14.19.6
   2 H+ + oxygen + 2 a ferrocytochrome b5 + oleoyl-CoA -> 2 H2O + linoleoyl-CoA + 2 a ferricytochrome b5  (cytosol)
   Genes: G_PHVUL.007G259500 [PHVUL.007G259500] or G_PHVUL.001G142100 [PHVUL.001G142100]
Subsystem: linoleate biosynthesis II (animals)

1. RXN-745
   (+)-7-epi-jasmonate <-> (-)-jasmonate  (cytosol)
Subsystem: jasmonic acid biosynthesis

1. alpha,alpha-trehalase, EC 3.2.1.28
   H2O + alpha,alpha-trehalose -> alpha-D-glucopyranose + beta-D-glucopyranose  (cytosol)
   Genes: G_PHVUL.002G301500 [PHVUL.002G301500]
Subsystem: chitin biosynthesis

1. 4-Aminobutanoate:2-oxoglutarate aminotransferase, EC 2.6.1.19
   2-oxoglutarate + 4-aminobutanoate -> L-glutamate + succinate semialdehyde  (cytosol)
   Genes: G_PHVUL.011G024300 [PHVUL.011G024300]
2. Succinate-semialdehyde:NAD+ oxidoreductase, EC 1.2.1.24
   H2O + NAD+ + succinate semialdehyde -> 2 H+ + NADH + succinate  (cytosol)
   Genes: G_PHVUL.L001681 [PHVUL.L001681] or G_PHVUL.L001881 [PHVUL.L001881] or G_PHVUL.005G048150 [PHVUL.005G048150]
Subsystem: superpathway of 4-aminobutanoate degradation

1. Formate:tetrahydrofolate ligase (ADP-forming), EC 6.3.4.3
   ATP + a tetrahydrofolate + formate <-> ADP + phosphate + an N10-formyltetrahydrofolate  (cytosol)
   Genes: G_PHVUL.007G006400 [PHVUL.007G006400]
Subsystem: reductive acetyl coenzyme A pathway I (homoacetogenic bacteria)

1. dCTP nucleotidohydrolase, EC 3.6.1.12, 3.6.1.65, 3.6.1.9
   H2O + dCTP -> H+ + diphosphate + dCMP  (cytosol)
   Genes: G_PHVUL.010G031100 [PHVUL.010G031100] or G_PHVUL.003G187100 [PHVUL.003G187100] or G_PHVUL.003G187033 [PHVUL.003G187033] or G_PHVUL.L001765 [PHVUL.L001765] or G_PHVUL.008G137600 [PHVUL.008G137600] or G_PHVUL.002G303900 [PHVUL.002G303900] or G_PHVUL.007G236950 [PHVUL.007G236950] or G_PHVUL.004G176900 [PHVUL.004G176900] or G_PHVUL.011G014800 [PHVUL.011G014800] or G_PHVUL.003G210800 [PHVUL.003G210800]
Subsystem: pyrimidine deoxyribonucleotides dephosphorylation

1. serine O-acetyltransferase, EC 2.3.1.30
   acetyl-CoA + L-serine -> CoA + O-acetyl-L-serine  (cytosol)
   Genes: G_PHVUL.010G110600 [PHVUL.010G110600] or G_PHVUL.003G269000 [PHVUL.003G269000] or G_PHVUL.008G277800 [PHVUL.008G277800] or G_PHVUL.001G170600 [PHVUL.001G170600] or G_PHVUL.002G114700 [PHVUL.002G114700] or G_PHVUL.006G055200 [PHVUL.006G055200]
2. O3-Acetyl-L-serine acetate-lyase (adding hydrogen sulfide), EC 2.5.1.47
   O-acetyl-L-serine + hydrogen sulfide -> H+ + acetate + L-cysteine  (cytosol)
   Genes: G_PHVUL.003G060200 [PHVUL.003G060200] or G_PHVUL.008G061100 [PHVUL.008G061100] or G_PHVUL.008G278600 [PHVUL.008G278600] or G_PHVUL.007G185200 [PHVUL.007G185200] or G_PHVUL.007G057600 [PHVUL.007G057600] or G_PHVUL.007G185100 [PHVUL.007G185100] or G_PHVUL.001G107500 [PHVUL.001G107500] or G_PHVUL.006G099100 [PHVUL.006G099100] or G_PHVUL.002G045200 [PHVUL.002G045200]
Subsystem: L-cysteine biosynthesis I

1. 4-aminobutanoate:pyruvate aminotransferase, EC 2.6.1.96
   pyruvate + 4-aminobutanoate -> L-alanine + succinate semialdehyde  (cytosol)
   Genes: G_PHVUL.011G024300 [PHVUL.011G024300]
Subsystem: L-glutamate degradation IV

1. (6S)-6beta-hydroxy-1,4,5,6-tetrahydronicotinamide-adenine-dinucleotide hydro-lyase (ADP-hydrolysing; NADH-forming), EC 4.2.1.136
   ADP + (S)-NADHX <-> H+ + phosphate + NADH + AMP  (cytosol)
   Genes: G_PHVUL.003G091700 [PHVUL.003G091700]
Subsystem: NADH repair (prokaryotes)

1. dCDP nucleotidohydrolase, EC 3.6.1.6
   H2O + dCDP <-> H+ + phosphate + dCMP  (cytosol)
   Genes: G_PHVUL.002G120700 [PHVUL.002G120700] or G_PHVUL.002G084900 [PHVUL.002G084900] or G_PHVUL.006G017211 [PHVUL.006G017211] or G_PHVUL.001G096900 [PHVUL.001G096900] or G_PHVUL.001G100100 [PHVUL.001G100100] or G_PHVUL.001G099900 [PHVUL.001G099900] or G_PHVUL.004G077550 [PHVUL.004G077550] or G_PHVUL.003G279000 [PHVUL.003G279000] or G_PHVUL.003G202500 [PHVUL.003G202500]
2. dCMP aminohydrolase, EC 3.5.4.12
   H+ + H2O + dCMP <-> ammonium + dUMP  (cytosol)
   Genes: G_PHVUL.003G211300 [PHVUL.003G211300]
Subsystem: pyrimidine deoxyribonucleotides biosynthesis from CTP

1. 10-Formyltetrahydrofolate amidohydrolase, EC 3.5.1.10
   H2O + an N10-formyltetrahydrofolate -> H+ + a tetrahydrofolate + formate  (cytosol)
   Genes: G_PHVUL.003G221600 [PHVUL.003G221600] or G_PHVUL.002G057400 [PHVUL.002G057400]
Subsystem: purine nucleobases degradation I (anaerobic)

1. ATP:L-glutamate 5-phosphotransferase, EC 2.7.2.11
   ATP + L-glutamate -> ADP + gamma-L-glutamyl 5-phosphate  (cytosol)
   Genes: G_PHVUL.010G015400 [PHVUL.010G015400] or G_PHVUL.008G230300 [PHVUL.008G230300] or G_PHVUL.008G115100 [PHVUL.008G115100] or G_PHVUL.001G236900 [PHVUL.001G236900]
2. L-Glutamate-5-semialdehyde:NADP+ 5-oxidoreductase (phosphorylationg), EC 1.2.1.41
   H+ + NADPH + gamma-L-glutamyl 5-phosphate -> phosphate + NADP+ + L-glutamate-5-semialdehyde  (cytosol)
   Genes: G_PHVUL.010G015400 [PHVUL.010G015400] or G_PHVUL.008G230300 [PHVUL.008G230300] or G_PHVUL.008G115100 [PHVUL.008G115100] or G_PHVUL.001G236900 [PHVUL.001G236900]
Subsystem: L-ornithine biosynthesis II

1. L-Glutamate:L-cysteine gamma-ligase (ADP-forming), EC 6.3.2.2
   ATP + L-glutamate + L-cysteine -> H+ + ADP + phosphate + gamma-L-glutamyl-L-cysteine  (cytosol)
   Genes: G_PHVUL.002G157600 [PHVUL.002G157600] or G_PHVUL.002G289200 [PHVUL.002G289200]
2. gamma-L-Glutamyl-L-cysteine:glycine ligase (ADP-forming), EC 6.3.2.3
   ATP + glycine + gamma-L-glutamyl-L-cysteine -> H+ + ADP + phosphate + glutathione  (cytosol)
   Genes: G_PHVUL.006G094500 [PHVUL.006G094500] or G_PHVUL.006G094600 [PHVUL.006G094600] or G_PHVUL.006G094700 [PHVUL.006G094700]
Subsystem: glutathione biosynthesis

1. thiamin phosphatase, extracellular, EC 3.1.3.100
   H2O + thiamine phosphate -> phosphate + thiamine  (cytosol)
Subsystem: thiamine diphosphate biosynthesis III (Staphylococcus)

1. RXN-8287, EC 2.4.1.-
   2 raffinose -> sucrose + stachyose  (cytosol)
   Genes: G_PHVUL.001G255500 [PHVUL.001G255500]
Subsystem: ajugose biosynthesis II (galactinol-independent)

1. 2KETO-3METHYLVALERATE-RXN, EC 1.2.1.25
   CoA + NAD+ + (S)-3-methyl-2-oxopentanoate <-> NADH + CO2 + 2-methylbutanoyl-CoA  (cytosol)
2. Propanoyl-CoA:acetyl-CoA C-acyltransferase, EC 2.3.1.16
   CoA + 2-methylacetoacetyl-CoA <-> acetyl-CoA + propanoyl-CoA  (cytosol)
Subsystem: L-isoleucine degradation I

1. RXN-12297, EC 1.1.1.-
   H+ + NADPH + (E)-2-pentenal -> NADP+ + (E)-2-pentenol  (cytosol)
   Genes: G_PHVUL.010G016600 [PHVUL.010G016600] or G_PHVUL.010G016900 [PHVUL.010G016900] or G_PHVUL.010G017000 [PHVUL.010G017000] or G_PHVUL.010G017400 [PHVUL.010G017400] or G_PHVUL.010G016700 [PHVUL.010G016700] or G_PHVUL.010G017200 [PHVUL.010G017200] or G_PHVUL.010G017300 [PHVUL.010G017300] or G_PHVUL.010G016800 [PHVUL.010G016800] or G_PHVUL.010G017100 [PHVUL.010G017100] or G_PHVUL.003G033300 [PHVUL.003G033300] or G_PHVUL.003G091300 [PHVUL.003G091300] or G_PHVUL.011G007600 [PHVUL.011G007600] or G_PHVUL.007G180800 [PHVUL.007G180800] or G_PHVUL.001G109700 [PHVUL.001G109700] or G_PHVUL.006G092800 [PHVUL.006G092800] or G_PHVUL.006G095500 [PHVUL.006G095500]
Subsystem: detoxification of reactive carbonyls in chloroplasts

1. Glutathione:hydrogen-peroxide oxidoreductase, EC 1.11.1.9
   2 glutathione + hydrogen peroxide -> 2 H2O + glutathione disulfide  (cytosol)
   Genes: G_PHVUL.007G169601 [PHVUL.007G169601] or G_PHVUL.001G149000 [PHVUL.001G149000] or G_PHVUL.006G020800 [PHVUL.006G020800] or G_PHVUL.002G157200 [PHVUL.002G157200]
Subsystem: reactive oxygen species degradation

1. Coniferin beta-D-glucosidase, EC 3.2.1.126
   H2O + coniferin -> coniferyl alcohol + D-glucopyranose  (cytosol)
Subsystem: coniferin metabolism

1. (indol-3-yl)acetaldehyde-oxime hydro-lyase, EC 4.99.1.6
   (E)-(indol-3-yl)acetaldehyde oxime <-> H2O + (indole-3-yl)acetonitrile  (cytosol)
   Genes: G_PHVUL.002G126000 [PHVUL.002G126000]
Subsystem: 4-hydroxyindole-3-carbonyl nitrile biosynthesis

1. Beta-ketoglutaric-isocitric carboxylase, EC 1.1.1.286, 1.1.1.41
   NAD+ + D-threo-isocitrate -> NADH + CO2 + 2-oxoglutarate  (cytosol)
   Genes: G_PHVUL.003G268900 [PHVUL.003G268900] or G_PHVUL.008G291500 [PHVUL.008G291500] or G_PHVUL.007G150400 [PHVUL.007G150400] or G_PHVUL.002G114600 [PHVUL.002G114600]
2. 2OXOGLUTARATEDEH-RXN, EC 1.2.1.-
   CoA + NAD+ + 2-oxoglutarate -> NADH + CO2 + succinyl-CoA  (cytosol)
Subsystem: superpathway of cytosolic glycolysis (plants), pyruvate dehydrogenase and TCA cycle

1. L-arogenate:2-oxoglutarate aminotransferase, EC 2.6.1.79
   2-oxoglutarate + L-arogenate <-> L-glutamate + prephenate  (cytosol)
2. L-arogenate:NAD+ oxidoreductase, EC 1.3.1.78
   NADP+ + L-arogenate -> L-tyrosine + NADPH + CO2  (cytosol)
   Genes: G_PHVUL.003G178200 [PHVUL.003G178200] or G_PHVUL.001G247200 [PHVUL.001G247200]
Subsystem: L-tyrosine biosynthesis II

1. R03634, EC 3.2.1.22
   H2O + stachyose -> alpha-D-galactopyranose + raffinose  (cytosol)
   Genes: G_PHVUL.008G282600 [PHVUL.008G282600] or G_PHVUL.001G135200 [PHVUL.001G135200] or G_PHVUL.006G135500 [PHVUL.006G135500]
2. R06070, EC 3.2.1.-
   H2O + raffinose -> sucrose + alpha-D-galactopyranose  (cytosol)
Subsystem: stachyose degradation

1. Acetate:CoA ligase (AMP-forming), EC 6.2.1.1
   ATP + CoA + acetate -> acetyl-CoA + AMP + diphosphate  (cytosol)
   Genes: G_PHVUL.003G111400 [PHVUL.003G111400] or G_PHVUL.009G191300 [PHVUL.009G191300] or G_PHVUL.001G097800 [PHVUL.001G097800] or G_PHVUL.006G122900 [PHVUL.006G122900] or G_PHVUL.002G235900 [PHVUL.002G235900] or G_PHVUL.002G237900 [PHVUL.002G237900]
Subsystem: superpathway of acetate utilization and formation

1. S-Adenosyl-L-methionine:L-methionine S-methyltransferase, EC 2.1.1.12
   S-adenosyl-L-methionine + L-methionine -> S-adenosyl-L-homocysteine + S-methyl-L-methionine  (cytosol)
   Genes: G_PHVUL.006G221800 [PHVUL.006G221800] or G_PHVUL.002G310900 [PHVUL.002G310900]
Subsystem: S-methyl-L-methionine cycle

1. 2.8.1.6-RXN
   2 S-adenosyl-L-methionine + dethiobiotin + 2 a reduced [2Fe-2S] ferredoxin + a sulfurated -> 2 L-methionine + biotin + 2 5'-deoxyadenosine + 2 an oxidized [2Fe-2S] ferredoxin + an unsulfurated  (cytosol)
   Genes: G_PHVUL.002G311600 [PHVUL.002G311600] or G_PHVUL.002G008200 [PHVUL.002G008200] or G_PHVUL.011G023300 [PHVUL.011G023300] or G_PHVUL.011G080850 [PHVUL.011G080850] or G_PHVUL.003G127900 [PHVUL.003G127900]
Subsystem: Biotin metabolism

1. 2-AMINOADIPATE-AMINOTRANSFERASE-RXN, EC 2.6.1.39
   2-oxoglutarate + L-2-aminoadipate -> L-glutamate + 2-oxoadipate  (cytosol)
Subsystem: Lysine biosynthesis

1. ATP:lipoate adenylyltransferase
   a [lipoyl-carrier protein]-L-lysine + (lipoyl)adenylate <-> 2 H+ + AMP + a [lipoyl-carrier protein]-N6-[(R)-lipoyl]-L-lysine  (cytosol)
   Genes: G_PHVUL.008G037200 [PHVUL.008G037200]
Subsystem: lipoate salvage I

1. RXN-9194, EC 3.1.1.-
   H2O + geranyl acetate -> H+ + acetate + geraniol  (cytosol)
2. RXN-9192, EC 2.3.1.84
   acetyl-CoA + geraniol -> CoA + geranyl acetate  (cytosol)
   Genes: G_PHVUL.010G014300 [PHVUL.010G014300] or G_PHVUL.010G014100 [PHVUL.010G014100] or G_PHVUL.004G082800 [PHVUL.004G082800]
Subsystem: geranyl acetate biosynthesis

1. RXN0-5055, EC 2.1.3.15
   acetyl-CoA + a [carboxyl-carrier protein dimer]-N6-carboxybiotinyl-L-lysine -> a [biotin carboxyl-carrier-protein dimer]-N6-biotinyl-L-lysine + malonyl-CoA  (cytosol)
2. malonyl-ACP:[acyl-carrier-protein] transferase, EC 2.3.1.39, 2.3.1.85, 2.3.1.86
   a soluble [acyl-carrier protein] + malonyl-CoA -> CoA + a malonyl-[acp]  (cytosol)
   Genes: G_PHVUL.006G073300 [PHVUL.006G073300]
Subsystem: superpathway of fatty acid biosynthesis initiation (E. coli)

1. RXN-16909
   ATP + hydrogencarbonate -> ADP + carboxyphosphate  (cytosol)
   Genes: G_PHVUL.009G147600 [PHVUL.009G147600] or G_PHVUL.005G137400 [PHVUL.005G137400]
2. RXN-16910
   ammonium + carboxyphosphate -> 2 H+ + phosphate + carbamate  (cytosol)
   Genes: G_PHVUL.009G147600 [PHVUL.009G147600] or G_PHVUL.005G137400 [PHVUL.005G137400]
Subsystem: guadinomine B biosynthesis

1. myo-Inositol 4-phosphate phosphahydrolase, EC 3.1.3.25
   H2O + 1D-myo-inositol 4-monophosphate -> phosphate + myo-inositol  (cytosol)
2. D-myo-Inositol 1,3,4,5-tetrakisphosphate 5-phosphohydrolase, EC 3.1.3.56
   H2O + D-myo-inositol (1,3,4,5)-tetrakisphosphate -> phosphate + D-myo-inositol (1,3,4)-trisphosphate  (cytosol)
   Genes: G_PHVUL.003G228700 [PHVUL.003G228700] or G_PHVUL.003G074300 [PHVUL.003G074300] or G_PHVUL.002G005300 [PHVUL.002G005300]
Subsystem: superpathway of D-myo-inositol (1,4,5)-trisphosphate metabolism

1. 1.1.1.64-RXN
   NADP+ + testosterone <-> H+ + NADPH + androst-4-ene-3,17-dione  (cytosol)
   Genes: G_PHVUL.001G216100 [PHVUL.001G216100] or G_PHVUL.001G216200 [PHVUL.001G216200] or G_PHVUL.001G216000 [PHVUL.001G216000] or G_PHVUL.009G067700 [PHVUL.009G067700]
Subsystem: Steroid hormone biosynthesis

1. S-Adenosyl-L-homocysteine hydrolase, EC 3.3.1.1
   S-adenosyl-L-homocysteine + H2O -> adenosine + L-homocysteine  (cytosol)
   Genes: G_PHVUL.003G051200 [PHVUL.003G051200] or G_PHVUL.001G266500 [PHVUL.001G266500]
Subsystem: L-methionine degradation I (to L-homocysteine)

1. Adenosine 5'-monophosphate phosphohydrolase, EC 3.1.3.5
   H2O + AMP -> phosphate + adenosine  (cytosol)
   Genes: G_PHVUL.002G045800 [PHVUL.002G045800] or G_PHVUL.007G137100 [PHVUL.007G137100] or G_PHVUL.007G056000 [PHVUL.007G056000] or G_PHVUL.008G089100 [PHVUL.008G089100] or G_PHVUL.005G157500 [PHVUL.005G157500] or G_PHVUL.009G058000 [PHVUL.009G058000] or G_PHVUL.009G231200 [PHVUL.009G231200] or G_PHVUL.009G220400 [PHVUL.009G220400] or G_PHVUL.003G122300 [PHVUL.003G122300] or G_PHVUL.003G152500 [PHVUL.003G152500] or G_PHVUL.003G059600 [PHVUL.003G059600] or G_PHVUL.010G137700 [PHVUL.010G137700]
2. Adenosine aminohydrolase, EC 3.5.4.4
   H+ + H2O + adenosine <-> ammonium + inosine  (cytosol)
   Genes: G_PHVUL.003G077000 [PHVUL.003G077000] or G_PHVUL.007G001000 [PHVUL.007G001000] or G_PHVUL.006G151100 [PHVUL.006G151100]
Subsystem: purine nucleotides degradation II (aerobic)

1. (R)-lactate:ferricytochrome-c 2-oxidoreductase, EC 1.1.2.4
   2 an oxidized c-type cytochrome + (R)-lactate <-> 2 H+ + 2 a reduced c-type cytochrome + pyruvate  (cytosol)
   Genes: G_PHVUL.001G199000 [PHVUL.001G199000]
Subsystem: methylglyoxal degradation VI

1. 2.7.7.1-RXN
   H+ + ATP + beta-nicotinamide D-ribonucleotide <-> NAD+ + diphosphate  (cytosol)
   Genes: G_PHVUL.008G279200 [PHVUL.008G279200]
Subsystem: Nicotinate and nicotinamide metabolism

1. L-Arginine amidinohydrolase, EC 3.5.3.1
   H2O + L-arginine -> L-ornithine + urea  (cytosol)
   Genes: G_PHVUL.010G081600 [PHVUL.010G081600]
Subsystem: L-arginine degradation VII (arginase 3 pathway)

1. Carbonic acid hydro-lyase, EC 4.2.1.1
   carbonic acid <-> H2O + CO2  (cytosol)
   Genes: G_PHVUL.010G069300 [PHVUL.010G069300] or G_PHVUL.003G060400 [PHVUL.003G060400] or G_PHVUL.009G178900 [PHVUL.009G178900] or G_PHVUL.005G133000 [PHVUL.005G133000] or G_PHVUL.005G133400 [PHVUL.005G133400] or G_PHVUL.011G081900 [PHVUL.011G081900] or G_PHVUL.008G181400 [PHVUL.008G181400] or G_PHVUL.004G013500 [PHVUL.004G013500] or G_PHVUL.007G151500 [PHVUL.007G151500] or G_PHVUL.007G151300 [PHVUL.007G151300] or G_PHVUL.007G152600 [PHVUL.007G152600] or G_PHVUL.001G180900 [PHVUL.001G180900] or G_PHVUL.001G129100 [PHVUL.001G129100] or G_PHVUL.006G202600 [PHVUL.006G202600] or G_PHVUL.002G071200 [PHVUL.002G071200]
Subsystem: Nitrogen metabolism

1. 2,5-Diamino-6-hydroxy-4-(5-phosphoribosylamino)-pyrimidine, EC 3.5.4.26
   H+ + H2O + 2,5-diamino-6-(5-phospho-D-ribosylamino)pyrimidin-4(3H)-one -> ammonium + 5-amino-6-(5-phospho-D-ribosylamino)uracil  (cytosol)
   Genes: G_PHVUL.010G097500 [PHVUL.010G097500]
2. 5-amino-6-(5-phosphoribitylamino)uracil:NADP+ 1'-oxidoreductase, EC 1.1.1.193
   H+ + NADPH + 5-amino-6-(5-phospho-D-ribosylamino)uracil -> NADP+ + 5-amino-6-(5-phospho-D-ribitylamino)uracil  (cytosol)
   Genes: G_PHVUL.008G053900 [PHVUL.008G053900]
Subsystem: toxoflavin biosynthesis

1. ATP:D-fructose 6-phosphotransferase, EC 2.7.1.4
   ATP + beta-D-fructofuranose -> H+ + ADP + beta-D-fructofuranose 6-phosphate  (cytosol)
   Genes: G_PHVUL.010G006700 [PHVUL.010G006700] or G_PHVUL.003G040700 [PHVUL.003G040700] or G_PHVUL.003G231300 [PHVUL.003G231300] or G_PHVUL.005G153300 [PHVUL.005G153300] or G_PHVUL.011G053800 [PHVUL.011G053800] or G_PHVUL.011G023700 [PHVUL.011G023700] or G_PHVUL.008G234800 [PHVUL.008G234800] or G_PHVUL.008G073900 [PHVUL.008G073900] or G_PHVUL.004G123400 [PHVUL.004G123400] or G_PHVUL.007G113500 [PHVUL.007G113500] or G_PHVUL.007G065200 [PHVUL.007G065200] or G_PHVUL.007G178600 [PHVUL.007G178600] or G_PHVUL.002G034000 [PHVUL.002G034000]
Subsystem: heterolactic fermentation

1. L-tryptophan:pyruvate aminotransferase, EC 2.6.1.99
   pyruvate + L-tryptophan <-> L-alanine + (indol-3-yl)pyruvate  (cytosol)
   Genes: G_PHVUL.003G203500 [PHVUL.003G203500] or G_PHVUL.009G175300 [PHVUL.009G175300] or G_PHVUL.005G173300 [PHVUL.005G173300] or G_PHVUL.002G059200 [PHVUL.002G059200]
Subsystem: indolmycin biosynthesis

1. chlorophyll chlorophyllidohydrolase, EC 3.1.1.14
   H2O + chlorophyll a -> H+ + chlorophyllide a + phytol  (cytosol)
Subsystem: chlorophyll a degradation I

1. ATP:riboflavin 5'-phosphotransferase, EC 2.7.1.26
   ATP + riboflavin -> H+ + ADP + FMN  (cytosol)
   Genes: G_PHVUL.005G095600 [PHVUL.005G095600] or G_PHVUL.002G222300 [PHVUL.002G222300]
Subsystem: adenosylcobalamin biosynthesis II (aerobic)

1. 3-HYDROXYBUTYRYL-COA-DEHYDROGENASE-RXN, EC 1.1.1.157
   H+ + acetoacetyl-CoA + NADPH -> NADP+ + (S)-3-hydroxybutanoyl-CoA  (cytosol)
   Genes: G_PHVUL.011G160900 [PHVUL.011G160900]
Subsystem: Benzoate degradation

1. L-1-Pyrroline-5-carboxylate:NAD+ oxidoreductase
   2 H2O + NAD+ + (S)-1-pyrroline-5-carboxylate -> H+ + L-glutamate + NADH  (cytosol)
   Genes: G_PHVUL.010G015400 [PHVUL.010G015400] or G_PHVUL.003G192100 [PHVUL.003G192100] or G_PHVUL.008G230300 [PHVUL.008G230300] or G_PHVUL.008G115100 [PHVUL.008G115100] or G_PHVUL.001G236900 [PHVUL.001G236900]
2. L-Glutamate:NADP+ oxidoreductase (deaminating)
   2 H+ + NADPH + ammonia + 2-oxoglutarate -> H2O + L-glutamate + NADP+  (cytosol)
   Genes: G_PHVUL.009G053900 [PHVUL.009G053900] or G_PHVUL.001G076400 [PHVUL.001G076400]
Subsystem: Alanine, aspartate and glutamate metabolism

1. L-Aspartate:ammonia ligase (AMP-forming), EC 6.3.1.1
   ATP + ammonium + L-aspartate -> H+ + AMP + diphosphate + L-asparagine  (cytosol)
   Genes: G_PHVUL.008G259900 [PHVUL.008G259900] or G_PHVUL.001G252200 [PHVUL.001G252200] or G_PHVUL.006G069300 [PHVUL.006G069300] or G_PHVUL.002G101900 [PHVUL.002G101900]
Subsystem: L-asparagine biosynthesis II

1. alpha-D-Glucose 1-epimerase, EC 5.1.3.3
   alpha-D-glucopyranose <-> beta-D-glucopyranose  (cytosol)
   Genes: G_PHVUL.003G191500 [PHVUL.003G191500] or G_PHVUL.008G042600 [PHVUL.008G042600] or G_PHVUL.004G027000 [PHVUL.004G027000] or G_PHVUL.004G150200 [PHVUL.004G150200] or G_PHVUL.004G061900 [PHVUL.004G061900] or G_PHVUL.008G007500 [PHVUL.008G007500]
Subsystem: trehalose degradation VI (periplasmic)

1. Acetaldehyde:NADP+ oxidoreductase, EC 1.2.1.4
   H2O + NADP+ + acetaldehyde -> 2 H+ + NADPH + acetate  (cytosol)
   Genes: G_PHVUL.002G314000 [PHVUL.002G314000] or G_PHVUL.002G072100 [PHVUL.002G072100] or G_PHVUL.002G314100 [PHVUL.002G314100] or G_PHVUL.004G162300 [PHVUL.004G162300] or G_PHVUL.004G162200 [PHVUL.004G162200]
Subsystem: pyruvate fermentation to acetate VIII

1. ATP:alpha-D-glucose-1-phosphate adenyltransferase, EC 2.7.7.27
   H+ + ATP + alpha-D-glucopyranose 1-phosphate -> diphosphate + ADP-alpha-D-glucose  (cytosol)
   Genes: G_PHVUL.003G076500 [PHVUL.003G076500] or G_PHVUL.009G059800 [PHVUL.009G059800] or G_PHVUL.009G023100 [PHVUL.009G023100] or G_PHVUL.011G044000 [PHVUL.011G044000] or G_PHVUL.008G284000 [PHVUL.008G284000] or G_PHVUL.001G012500 [PHVUL.001G012500] or G_PHVUL.001G219900 [PHVUL.001G219900]
Subsystem: glycogen biosynthesis I (from ADP-D-Glucose)

1. Cytidine-5'-monophosphate phosphohydrolase, EC 3.1.3.91
   H2O + CMP -> phosphate + cytidine  (cytosol)
   Genes: G_PHVUL.002G045800 [PHVUL.002G045800] or G_PHVUL.007G137100 [PHVUL.007G137100] or G_PHVUL.007G056000 [PHVUL.007G056000] or G_PHVUL.008G089100 [PHVUL.008G089100] or G_PHVUL.005G157500 [PHVUL.005G157500] or G_PHVUL.009G058000 [PHVUL.009G058000] or G_PHVUL.009G231200 [PHVUL.009G231200] or G_PHVUL.009G220400 [PHVUL.009G220400] or G_PHVUL.003G122300 [PHVUL.003G122300] or G_PHVUL.003G152500 [PHVUL.003G152500] or G_PHVUL.003G059600 [PHVUL.003G059600] or G_PHVUL.010G137700 [PHVUL.010G137700]
2. Uridine 5'-monophosphate phosphohydrolase, EC 3.1.3.5
   H2O + UMP -> phosphate + uridine  (cytosol)
   Genes: G_PHVUL.002G045800 [PHVUL.002G045800] or G_PHVUL.007G137100 [PHVUL.007G137100] or G_PHVUL.007G056000 [PHVUL.007G056000] or G_PHVUL.008G089100 [PHVUL.008G089100] or G_PHVUL.005G157500 [PHVUL.005G157500] or G_PHVUL.009G058000 [PHVUL.009G058000] or G_PHVUL.009G231200 [PHVUL.009G231200] or G_PHVUL.009G220400 [PHVUL.009G220400] or G_PHVUL.003G122300 [PHVUL.003G122300] or G_PHVUL.003G152500 [PHVUL.003G152500] or G_PHVUL.003G059600 [PHVUL.003G059600] or G_PHVUL.010G137700 [PHVUL.010G137700]
Subsystem: UTP and CTP dephosphorylation I

1. CYSPH-RXN, EC 2.5.1.48
   L-cysteine + O-phospho-L-homoserine -> phosphate + L-cystathionine  (cytosol)
Subsystem: L-methionine biosynthesis II (plants)

1. (S)-Malate:NADP+ oxidoreductase, EC 1.1.1.82
   NADP+ + (S)-malate <-> H+ + NADPH + oxaloacetate  (cytosol)
   Genes: G_PHVUL.004G103100 [PHVUL.004G103100] or G_PHVUL.010G145500 [PHVUL.010G145500] or G_PHVUL.009G111500 [PHVUL.009G111500] or G_PHVUL.005G166400 [PHVUL.005G166400] or G_PHVUL.004G170800 [PHVUL.004G170800] or G_PHVUL.007G140600 [PHVUL.007G140600] or G_PHVUL.002G309600 [PHVUL.002G309600]
2. ATP:pyruvate,orthophosphate phosphotransferase, EC 2.7.9.1
   ATP + phosphate + pyruvate <-> H+ + AMP + diphosphate + phosphoenolpyruvate  (cytosol)
   Genes: G_PHVUL.003G098200 [PHVUL.003G098200]
Subsystem: C4 photosynthetic carbon assimilation cycle, NADP-ME type

1. UDP-glucose:isoflavone 7-O-beta-D-glucosyltransferase, EC 2.4.1.170
   UDP-alpha-D-glucose + biochanin-A -> UDP + biochanin A-7-O-glucoside  (cytosol)
   Genes: G_PHVUL.004G104100 [PHVUL.004G104100] or G_PHVUL.004G104200 [PHVUL.004G104200] or G_PHVUL.004G103900 [PHVUL.004G103900]
2. RXN-4705
   H2O + biochanin A-7-O-glucoside -> H+ + biochanin-A + D-glucopyranose  (cytosol)
Subsystem: biochanin A conjugates interconversion

1. RXN-9613
   UDP-alpha-D-glucose + D-glucopyranose <-> H+ + UDP + alpha,alpha-trehalose  (cytosol)
   Genes: G_PHVUL.010G151400 [PHVUL.010G151400]
Subsystem: trehalose biosynthesis VII

1. RXN-17472
   S-adenosyl-L-methionine + H+ + dethiobiotin + 2 a reduced [2Fe-2S] ferredoxin + a sulfurated <-> L-methionine + 5'-deoxyadenosine + 2 an oxidized [2Fe-2S] ferredoxin + an unsulfurated + 9-mercaptodethiobiotin  (cytosol)
   Genes: G_PHVUL.003G127900 [PHVUL.003G127900] or G_PHVUL.011G080850 [PHVUL.011G080850] or G_PHVUL.011G023300 [PHVUL.011G023300] or G_PHVUL.002G008200 [PHVUL.002G008200] or G_PHVUL.002G311600 [PHVUL.002G311600]
2. RXN-17473
   S-adenosyl-L-methionine + 9-mercaptodethiobiotin <-> H+ + L-methionine + biotin + 5'-deoxyadenosine  (cytosol)
   Genes: G_PHVUL.003G127900 [PHVUL.003G127900] or G_PHVUL.011G080850 [PHVUL.011G080850] or G_PHVUL.011G023300 [PHVUL.011G023300] or G_PHVUL.002G008200 [PHVUL.002G008200] or G_PHVUL.002G311600 [PHVUL.002G311600]
Subsystem: biotin biosynthesis I

1. L-Glutamate:NADP+ oxidoreductase (deaminating), EC 1.4.1.4
   H2O + L-glutamate + NADP+ <-> H+ + NADPH + ammonium + 2-oxoglutarate  (cytosol)
   Genes: G_PHVUL.010G141900 [PHVUL.010G141900] or G_PHVUL.010G142000 [PHVUL.010G142000] or G_PHVUL.003G225100 [PHVUL.003G225100]
Subsystem: L-glutamate biosynthesis III

1. RXN-7719, EC 1.8.1.4
   NAD+ + an [apo BCAA dehydrogenase E2 protein] N6-dihydrolipoyl-L-lysine <-> H+ + NADH + a [BCAA dehydrogenase E2 protein] N6-lipoyl-L-lysine  (cytosol)
   Genes: G_PHVUL.009G254900 [PHVUL.009G254900] or G_PHVUL.003G112300 [PHVUL.003G112300] or G_PHVUL.003G118800 [PHVUL.003G118800]
Subsystem: 2-oxoisovalerate decarboxylation to isobutanoyl-CoA

1. RXN-1023, EC 1.1.99.-
   an oxidized electron carrier + a secondary alcohol -> a reduced two electron carrier + a ketone  (cytosol)
Subsystem: cuticular wax biosynthesis

1. L-Valine:2-oxoglutarate aminotransferase, EC 2.6.1.42
   2-oxoglutarate + L-valine <-> L-glutamate + 3-methyl-2-oxobutanoate  (cytosol)
Subsystem: L-alanine biosynthesis I

1. Urea amidohydrolase, EC 3.5.1.5
   2 H+ + H2O + urea -> CO2 + 2 ammonium  (cytosol)
   Genes: G_PHVUL.001G260000 [PHVUL.001G260000]
Subsystem: urea degradation II

1. L-Ornithine carboxy-lyase, EC 4.1.1.17
   H+ + L-ornithine -> CO2 + putrescine  (cytosol)
   Genes: G_PHVUL.009G020500 [PHVUL.009G020500] or G_PHVUL.009G020400 [PHVUL.009G020400]
Subsystem: superpathway of L-arginine and L-ornithine degradation

1. Pyruvate carboxy-lyase, EC 4.1.1.1
   H+ + pyruvate -> CO2 + acetaldehyde  (cytosol)
   Genes: G_PHVUL.006G177600 [PHVUL.006G177600] or G_PHVUL.008G095400 [PHVUL.008G095400] or G_PHVUL.010G078000 [PHVUL.010G078000]
Subsystem: pyruvate fermentation to ethanol II

1. Malonyl-CoA carboxy-lyase, EC 4.1.1.9
   H+ + malonyl-CoA -> acetyl-CoA + CO2  (cytosol)
   Genes: G_PHVUL.006G146200 [PHVUL.006G146200]
Subsystem: beta-Alanine metabolism

1. (6S)-6beta-hydroxy-1,4,5,6-tetrahydronicotinamide-adenine-dinucleotide-phosphate hydro-lyase (ATP-hydrolysing; NADPH-forming), EC 4.2.1.93
   ATP + (S)-NADPHX <-> H+ + ADP + phosphate + NADPH  (cytosol)
   Genes: G_PHVUL.003G091700 [PHVUL.003G091700]
Subsystem: NADPH repair (eukaryotes)

1. L-threonine ammonia-lyase, EC 4.3.1.19
   L-threonine -> ammonium + 2-oxobutanoate  (cytosol)
   Genes: G_PHVUL.007G225400 [PHVUL.007G225400]
Subsystem: L-threonine degradation V

1. RXN-8680
   NAD+ + (-)-secoisolariciresinol -> H+ + NADH + (3R,4R)-3,4-bis(4-hydroxy-3-methoxybenzyl)tetrahydro-2-furanol  (cytosol)
   Genes: G_PHVUL.008G022500 [PHVUL.008G022500]
2. RXN-8681
   NAD+ + (3R,4R)-3,4-bis(4-hydroxy-3-methoxybenzyl)tetrahydro-2-furanol -> H+ + NADH + (-)-matairesinol  (cytosol)
   Genes: G_PHVUL.008G022500 [PHVUL.008G022500]
Subsystem: matairesinol biosynthesis

1. RXN66-565, EC 2.6.1.-
   2-oxoglutarate + L-lysine <-> L-glutamate + 6-amino-2-oxohexanoate  (cytosol)
Subsystem: L-pipecolate biosynthesis

1. ATP:CMP phosphotransferase, EC 2.7.4.14, 2.7.4.25
   ATP + CMP <-> ADP + CDP  (cytosol)
   Genes: G_PHVUL.010G040800 [PHVUL.010G040800] or G_PHVUL.011G004800 [PHVUL.011G004800]
2. ATP:nucleoside-diphosphate phosphatransferase, EC 2.7.4.6
   ATP + CDP -> ADP + CTP  (cytosol)
   Genes: G_PHVUL.002G297900 [PHVUL.002G297900] or G_PHVUL.003G208500 [PHVUL.003G208500] or G_PHVUL.010G128100 [PHVUL.010G128100] or G_PHVUL.010G045400 [PHVUL.010G045400]
Subsystem: superpathway of pyrimidine ribonucleosides salvage

1. RXN-15511
   2,3-diphospho-D-glycerate + a [protein]-L-histidine <-> a [protein]-Npi-phospho-L-histidine + 3-phospho-D-glycerate  (cytosol)
   Genes: G_PHVUL.009G029000 [PHVUL.009G029000] or G_PHVUL.008G171600 [PHVUL.008G171600] or G_PHVUL.004G070300 [PHVUL.004G070300] or G_PHVUL.007G182800 [PHVUL.007G182800] or G_PHVUL.002G261600 [PHVUL.002G261600]
Subsystem: Rapoport-Luebering glycolytic shunt

1. ATP:L-homoserine O-phosphotransferase, EC 2.7.1.39
   ATP + L-homoserine -> H+ + ADP + O-phospho-L-homoserine  (cytosol)
   Genes: G_PHVUL.008G292300 [PHVUL.008G292300]
2. O-Phospho-L-homoserine phospho-lyase (adding water), EC 4.2.3.1
   H2O + O-phospho-L-homoserine -> phosphate + L-threonine  (cytosol)
   Genes: G_PHVUL.003G133700 [PHVUL.003G133700] or G_PHVUL.005G156300 [PHVUL.005G156300] or G_PHVUL.007G143850 [PHVUL.007G143850]
Subsystem: L-threonine biosynthesis

1. ATP diphosphohydrolase (phosphate-forming), EC 3.6.1.5
   2 H2O + CTP -> 2 H+ + 2 phosphate + CMP  (cytosol)
   Genes: G_PHVUL.002G120700 [PHVUL.002G120700] or G_PHVUL.002G084900 [PHVUL.002G084900] or G_PHVUL.006G017211 [PHVUL.006G017211] or G_PHVUL.001G096900 [PHVUL.001G096900] or G_PHVUL.001G100100 [PHVUL.001G100100] or G_PHVUL.001G099900 [PHVUL.001G099900] or G_PHVUL.004G077550 [PHVUL.004G077550] or G_PHVUL.003G279000 [PHVUL.003G279000] or G_PHVUL.003G202500 [PHVUL.003G202500]
2. UTP diphosphohydrolase, EC 3.6.1.5
   2 H2O + UTP -> 2 H+ + 2 phosphate + UMP  (cytosol)
   Genes: G_PHVUL.002G120700 [PHVUL.002G120700] or G_PHVUL.002G084900 [PHVUL.002G084900] or G_PHVUL.006G017211 [PHVUL.006G017211] or G_PHVUL.001G096900 [PHVUL.001G096900] or G_PHVUL.001G100100 [PHVUL.001G100100] or G_PHVUL.001G099900 [PHVUL.001G099900] or G_PHVUL.004G077550 [PHVUL.004G077550] or G_PHVUL.003G279000 [PHVUL.003G279000] or G_PHVUL.003G202500 [PHVUL.003G202500]
Subsystem: UTP and CTP dephosphorylation II

1. 1-(5-Phospho-D-ribosyl)-5-amino-4-imidazolecarboxylate carboxy-lyase, EC 4.1.1.21
   2 H+ + 5-amino-1-(5-phospho-D-ribosyl)imidazole-4-carboxylate <-> 5-amino-1-(5-phospho-beta-D-ribosyl)imidazole + CO2  (cytosol)
   Genes: G_PHVUL.007G188800 [PHVUL.007G188800]
Subsystem: inosine-5'-phosphate biosynthesis II

1. dCTP aminohydrolase, EC 3.5.4.13
   H+ + H2O + dCTP -> ammonium + dUTP  (cytosol)
Subsystem: pyrimidine deoxyribonucleotides de novo biosynthesis II

1. NADH:nitrate oxidoreductase, EC 1.7.1.1
   H+ + NADH + nitrate -> H2O + NAD+ + nitrite  (cytosol)
   Genes: G_PHVUL.009G121000 [PHVUL.009G121000] or G_PHVUL.008G168000 [PHVUL.008G168000]
2. ammonia:ferredoxin oxidoreductase, EC 1.7.7.1
   8 H+ + 6 a reduced ferredoxin [iron-sulfur] cluster + nitrite -> 2 H2O + ammonium + 6 an oxidized ferredoxin [iron-sulfur] cluster  (cytosol)
   Genes: G_PHVUL.003G292100 [PHVUL.003G292100]
Subsystem: nitrate reduction II (assimilatory)

1. 2-Aminoadipate 6-semialdehyde
   (S)-2-amino-6-oxohexanoate <-> H+ + H2O + 1-piperideine 6-carboxylate  (cytosol)
Subsystem: L-lysine degradation VI

1. hydrogen-peroxide:hydrogen-peroxide oxidoreductase, EC 1.11.1.21, 1.11.1.6
   2 hydrogen peroxide -> 2 H2O + oxygen  (cytosol)
   Genes: G_PHVUL.009G011100 [PHVUL.009G011100] or G_PHVUL.001G001000 [PHVUL.001G001000]
Subsystem: superoxide radicals degradation

1. ATP:1D-myo-inositol-1,4,5-trisphosphate 6-phosphotransferase, EC 2.7.1.151
   ATP + D-myo-inositol (1,4,5,6)-tetrakisphosphate -> H+ + ADP + D-myo-inositol 1,3,4,5,6-pentakisphosphate  (cytosol)
   Genes: G_PHVUL.011G214900 [PHVUL.011G214900]
Subsystem: 1D-myo-inositol hexakisphosphate biosynthesis I (from Ins(1,4,5)P3)

1. THIOREDOXIN-RXN
   an oxidized electron carrier + a reduced thioredoxin -> a reduced two electron carrier + an oxidized thioredoxin  (cytosol)
2. NADP-thioredoxin reductase, EC 1.8.1.9
   H+ + NADPH + an oxidized thioredoxin -> NADP+ + a reduced thioredoxin  (cytosol)
   Genes: G_PHVUL.003G102000 [PHVUL.003G102000] or G_PHVUL.003G101900 [PHVUL.003G101900] or G_PHVUL.003G271900 [PHVUL.003G271900] or G_PHVUL.003G290400 [PHVUL.003G290400] or G_PHVUL.009G233500 [PHVUL.009G233500] or G_PHVUL.009G215800 [PHVUL.009G215800] or G_PHVUL.009G205000 [PHVUL.009G205000] or G_PHVUL.009G177000 [PHVUL.009G177000] or G_PHVUL.011G122900 [PHVUL.011G122900] or G_PHVUL.008G156300 [PHVUL.008G156300] or G_PHVUL.008G055800 [PHVUL.008G055800] or G_PHVUL.008G016400 [PHVUL.008G016400] or G_PHVUL.007G165700 [PHVUL.007G165700] or G_PHVUL.007G239200 [PHVUL.007G239200] or G_PHVUL.007G251800 [PHVUL.007G251800] or G_PHVUL.007G155300 [PHVUL.007G155300] or G_PHVUL.007G165800 [PHVUL.007G165800] or G_PHVUL.007G165900 [PHVUL.007G165900] or G_PHVUL.001G203300 [PHVUL.001G203300] or G_PHVUL.001G203600 [PHVUL.001G203600] or G_PHVUL.001G090300 [PHVUL.001G090300] or G_PHVUL.001G036900 [PHVUL.001G036900] or G_PHVUL.001G143700 [PHVUL.001G143700] or G_PHVUL.001G203500 [PHVUL.001G203500] or G_PHVUL.001G203200 [PHVUL.001G203200] or G_PHVUL.006G162700 [PHVUL.006G162700] or G_PHVUL.006G181300 [PHVUL.006G181300] or G_PHVUL.006G162600 [PHVUL.006G162600] or G_PHVUL.002G166500 [PHVUL.002G166500] or G_PHVUL.002G119000 [PHVUL.002G119000]
Subsystem: thioredoxin pathway